Cholesterol metabolism in Comamonas testosteroni KF 1
Subsystem of AGORA2 Comamonas testosteroni KF 1, a genome-scale metabolic model of Comamonas testosteroni KF 1, version 2.01. It holds 4 reactions and 3 genes.

- Dimethylallyl diphosphate + Isopentenyl diphosphate => Geranyl diphosphate + Diphosphate in the cytosol. Dimethylallyltranstransferase (EC 2.5.1.1), encoded by CTESDRAFT_RS05445 and unknown genes and CTESDRAFT_RS21510.
- Geranyl diphosphate + Isopentenyl diphosphate => Farnesyl diphosphate + Diphosphate in the cytosol. Geranyltranstransferase (EC 2.5.1.10), encoded by unknown gene and CTESDRAFT_RS21510 and unknown gene and CTESDRAFT_RS05445.
- Farnesyl diphosphate + Isopentenyl diphosphate => 2-trans,6-trans,10-trans-geranylgeranyl diphosphate(3-) + Diphosphate in the cytosol. Farnesyltranstransferase (EC 2.5.1.29), encoded by CTESDRAFT_RS21510.
- Farnesyl diphosphate + Isopentenyl diphosphate => Diphosphate + trans,trans,cis-Geranylgeranyl diphosphate in the cytosol. Farnesyltranstransferase (Trans, Trans, Cis-Geranylgeranyl Diphosphate-Generating) (EC 2.5.1.-), encoded by CTESDRAFT_RS07115.

Genes: CTESDRAFT_RS05445, CTESDRAFT_RS21510, CTESDRAFT_RS07115